6C06 (sirno/niche_expansion_data): Vitamins and Cofactor Biosynthesis
Organism: an organism or community that the file does not name
5 reactions and 3 genes.
The model file names no subsystems; reactions are grouped by the subsystem or pathway that their identifiers have in BiGG, VMH, KEGG or MetaCyc, so a group may be only a fragment of its pathway.

reaction | equation | compartment | EC | gene rule | PMID
ACPS: Acyl Carrier Protein Synthase | CoA + H2O => 2 H+ + Pantetheine 4'-phosphate + Adenosine 3',5'-bisphosphate | cytosol | 3.6.1.- | SEED_fig_67572_6_peg_118 | -
HMPK2: Hydroxymethylpyrimidine kinase (CTP) | 4-Amino-5-hydroxymethyl-2-methylpyrimidine + CTP => 4-Amino-2-methyl-5-phosphomethylpyrimidine + CDP + H+ | cytosol | - | SEED_fig_67572_6_peg_2927 | -
HMPK3: Hydroxymethylpyrimidine kinase (UTP) | 4-Amino-5-hydroxymethyl-2-methylpyrimidine + UTP => 4-Amino-2-methyl-5-phosphomethylpyrimidine + H+ + UDP | cytosol | - | SEED_fig_67572_6_peg_2927 | -
HMPK4: Hydroxymethylpyrimidine kinase (GTP) | 4-Amino-5-hydroxymethyl-2-methylpyrimidine + GTP => 4-Amino-2-methyl-5-phosphomethylpyrimidine + GDP + H+ | cytosol | - | SEED_fig_67572_6_peg_2927 | -
PPNCL: Phosphopantothenate-cysteine ligase | D-4'-Phosphopantothenate + CTP + L-Cysteine => N-((R)-4-Phosphopantothenoyl)-L-cysteine + CDP + H+ + Phosphate | cytosol | 6.3.2.5 | SEED_fig_67572_6_peg_800 | -

Genes: SEED_fig_67572_6_peg_118, SEED_fig_67572_6_peg_2927, SEED_fig_67572_6_peg_800